2126740.109 (emmamglass/ProbioticsAndWomensHealth): One carbon pool by folate
Organism: Clostridium fessum
16 reactions and 12 genes.
The model file names no subsystems; reactions are grouped by the subsystem or pathway that their identifiers have in BiGG, VMH, KEGG or MetaCyc, so a group may be only a fragment of its pathway.
Gene identifiers with a prefix, such as acf:AciM339_1462, appear to be sequence matches in KEGG and can belong to other species.

1. 5-Formyltetrahydrofolate:L-glutamate N-formiminotransferase, EC 2.1.2.5
   5-Formyltetrahydrofolate + L-Glutamate => N-Formyl-L-glutamate + H+ + Tetrahydrofolate  (cytosol)
   Genes: acf:AciM339_1462

2. 10-Formyltetrahydrofolate:L-methionyl-tRNA N-formyltransferase, EC 2.1.2.9
   10-Formyltetrahydrofolate + L-Methionyl-tRNA <=> N-Formylmethionyl-tRNA + H+ + Tetrahydrofolate  (cytosol)
   Genes: eat:EAT1b_2867 or cso:CLS_27110 or srb:P148_SR1C001G0826

3. N2-Formyl-N1-(5-phospho-D-ribosyl)glycinamide formyltransferase, EC 2.1.2.2
   2 H+ + Tetrahydrofolate + N-Formyl-GAR <=> 5-10-Methenyltetrahydrofolate + GAR + H2O  (cytosol)
   Genes: cso:CLS_19470

4. 5-Formiminotetrahydrofolate ammonia-lyase (cyclizing), EC 4.3.1.4
   5-Formiminotetrahydrofolate + 2 H+ <=> NH3 + 5-10-Methenyltetrahydrofolate  (cytosol)
   Genes: acf:AciM339_1462

5. Methenyltetrahydrofolate Cyclohydrolase, EC 3.5.4.9
   H+ + 10-Formyltetrahydrofolate <=> H2O + 5-10-Methenyltetrahydrofolate  (cytosol)
   Genes: csh:Closa_3268

6. Methylenetetrahydrofolate Dehydrogenase (Nadp+), EC 1.5.1.5
   NADPH + 5-10-Methenyltetrahydrofolate <=> NADP + 5-10-Methylenetetrahydrofolate  (cytosol)
   Genes: csh:Closa_3268

7. 5-Methyltetrahydrofolate:Nad+ Oxidoreductase, EC 1.5.1.20
   5-10-Methylenetetrahydrofolate + NADH + H+ <=> 5-Methyltetrahydrofolate + NAD  (cytosol)
   Genes: cso:CLS_19120 or gpa:GPA_07170

8. 5,10-methylenetetrahydrofolate reductase (FADH)-(NADP), EC 1.5.1.20
   NADPH + H+ + 5-10-Methylenetetrahydrofolate <=> NADP + 5-Methyltetrahydrofolate  (cytosol)
   Genes: cso:CLS_19120 or gpa:GPA_07170

9. 5,6,7,8-Tetrahydrofolate:Nadp+ Oxidoreductase, EC 1.5.1.3
   Folate + 2 NADPH + 2 H+ <=> 2 NADP + Tetrahydrofolate  (cytosol)
   Genes: cso:CLS_18190

10. 5,6,7,8-tetrahydrofolate:NADP+ oxidoreductase, EC 1.5.1.3
   NADP + Tetrahydrofolate <=> NADPH + H+ + Dihydrofolate  (cytosol)
   Genes: cso:CLS_18190

11. Dihydrofolate:NAD+ oxidoreductase, EC 1.5.1.3
   Dihydrofolate + NAD <=> NADH + H+ + Folate  (cytosol)
   Genes: cso:CLS_18190

12. 5,6,7,8-Tetrahydrofolate:NAD+ oxidoreductase, EC 1.5.1.3
   2 NAD + Tetrahydrofolate <=> 2 NADH + 2 H+ + Folate  (cytosol)
   Genes: cso:CLS_18190

13. Dihydrofolate:NADP+ oxidoreductase, EC 1.5.1.3
   NADP + Dihydrofolate <=> NADPH + H+ + Folate  (cytosol)
   Genes: cso:CLS_18190

14. 5,6,7,8-Tetrahydrofolate:NAD+ oxidoreductase, EC 1.5.1.3
   NADH + H+ + Dihydrofolate <=> NAD + Tetrahydrofolate  (cytosol)
   Genes: cso:CLS_18190

15. Formate--Tetrahydrofolate Ligase, EC 6.3.4.3
   ATP + Formate + Tetrahydrofolate <=> ADP + Phosphate + 10-Formyltetrahydrofolate  (cytosol)
   Genes: cso:CLS_36930

16. 5-Formyltetrahydrofolate Cyclo-Ligase, EC 6.3.3.2
   ATP + 5-Formyltetrahydrofolate => ADP + Phosphate + 5-10-Methenyltetrahydrofolate  (cytosol)
   Genes: cso:CLS_26310 or rum:CK1_06990